Burkholderia.gladioli_23_model (LanCong07/maize): Central Metabolism
Organism: Burkholderia gladioli
3 reactions.
The model file names no subsystems; reactions are grouped by the subsystem or pathway that their identifiers have in BiGG, VMH, KEGG or MetaCyc, so a group may be only a fragment of its pathway.

- (S)-2-Acetolactate + H+ + 0.5 O2 → CO2 + Diacetyl + H2O in the cytosol. Oxidative decarboxylation of acetolacate chemical, no gene assigned.
- Butanoyl-CoA ⇌ Isobutyryl-CoA in the cytosol. Isobutyryl-CoA mutase (EC 5.4.99.13), no gene assigned. Rhea 13141, 13142; KEGG R01181; MetaNetX MNXR100777.
- Acetoacetate + Succinyl-CoA ⇌ Acetoacetyl-CoA + Succinate in the cytosol. 3-oxoacid CoA-transferase (Succinyl-CoA: acetoacetate) (EC 2.8.3.5), no gene assigned. Rhea 25480, 25481; KEGG R00410; MetaNetX MNXR102148.